A KEGG organism pathway
Organism: Leptospirillum ferriphilum ML-04 (Prokaryotes > Bacteria > Nitrospirota > Leptospirillum) (part 2 of 5)
Projected from a reference pathway through KEGG orthologs, so not all of it need apply to this organism.

## Reaction sequence 15
2. 4-Phospho-L-aspartate <=> L-Aspartate 4-semialdehyde. Reaction R02291 (asd), as in step 2 of reaction sequence 6.
3. L-Aspartate 4-semialdehyde <=> L-2,4-Diaminobutanoate. L-Glutamate + L-Aspartate 4-semialdehyde <=> 2-Oxoglutarate + L-2,4-Diaminobutanoate (R06977, EC 2.6.1.76). Catalysed by diaminobutyrate-2-oxoglutarate transaminase: ectB (LFML04_0404).
4. L-2,4-Diaminobutanoate <=> N(gamma)-Acetyldiaminobutyrate. L-2,4-Diaminobutanoate + Acetyl-CoA <=> N(gamma)-Acetyldiaminobutyrate + CoA (R06978, EC 2.3.1.178). Catalysed by L-2,4-diaminobutyric acid acetyltransferase: ectA (LFML04_0405).
5. N(gamma)-Acetyldiaminobutyrate <=> Ectoine. N(gamma)-Acetyldiaminobutyrate <=> H2O + Ectoine (R06979, EC 4.2.1.108). Catalysed by L-ectoine synthase: ectC (LFML04_0403).

## Reaction sequence 16
1. Sedoheptulose 7-phosphate <=> D-glycero-beta-D-manno-Heptose 7-phosphate (R05645, EC 5.3.1.28). Catalysed by D-sedoheptulose 7-phosphate isomerase: gmhA (LFML04_2428).
2. D-glycero-beta-D-manno-Heptose 7-phosphate <=> D-glycero-beta-D-manno-Heptose 1,7-bisphosphate. ATP + D-glycero-beta-D-manno-Heptose 7-phosphate <=> ADP + D-glycero-beta-D-manno-Heptose 1,7-bisphosphate (R05646, EC 2.7.1.167). Catalysed by D-glycero-beta-D-manno-heptose-7-phosphate kinase: rfaE (LFML04_1868).
3. D-glycero-beta-D-manno-Heptose 1,7-bisphosphate <=> D-glycero-beta-D-manno-Heptose 1-phosphate. D-glycero-beta-D-manno-Heptose 1,7-bisphosphate + H2O <=> D-glycero-beta-D-manno-Heptose 1-phosphate + Orthophosphate (R05647, EC 3.1.3.82). Catalysed by D-glycero-D-manno-heptose 1,7-bisphosphate phosphatase: LFML04_1242.
4. D-glycero-beta-D-manno-Heptose 1-phosphate <=> ADP-D-glycero-beta-D-manno-heptose. ATP + D-glycero-beta-D-manno-Heptose 1-phosphate <=> Diphosphate + ADP-D-glycero-beta-D-manno-heptose (R05644, EC 2.7.7.70). Catalysed by D-glycero-beta-D-manno-heptose 1-phosphate adenylyltransferase: LFML04_2429.
5. ADP-D-glycero-beta-D-manno-heptose <=> ADP-L-glycero-beta-D-manno-heptose (R05176, EC 5.1.3.20). Catalysed by ADP-L-glycero-D-manno-heptose 6-epimerase: LFML04_1560.

## Reaction sequence 17
1. L-Aspartate <=> Iminoaspartate. L-Aspartate + Oxygen <=> Iminoaspartate + Hydrogen peroxide (R00481, EC 1.4.3.16). Catalysed by L-aspartate oxidase: LFML04_2408.
2. Iminoaspartate <=> Quinolinate. Quinolinate + 2 H2O + Orthophosphate <=> Iminoaspartate + Glycerone phosphate (R04292, EC 2.5.1.72). Catalysed by quinolinate synthase: LFML04_2529.
3. Quinolinate <=> Nicotinate D-ribonucleotide. Nicotinate D-ribonucleotide + Diphosphate + CO2 <=> Quinolinate + 5-Phospho-alpha-D-ribose 1-diphosphate (R03348, EC 2.4.2.19). Catalysed by nicotinate-nucleotide pyrophosphorylase (carboxylating): nadC (LFML04_1124).
4. Nicotinate D-ribonucleotide <=> Deamino-NAD+. ATP + Nicotinate D-ribonucleotide <=> Diphosphate + Deamino-NAD+ (R03005, EC 2.7.7.18). Catalysed by nicotinate-nucleotide adenylyltransferase: LFML04_0127.
5. Deamino-NAD+ <=> NAD+. ATP + Deamino-NAD+ + L-Glutamine + H2O <=> AMP + Diphosphate + NAD+ + L-Glutamate (R00257, EC 6.3.5.1). Catalysed by NAD+ synthase (glutamine-hydrolysing): LFML04_1300.

## Reaction sequence 18
1. Pantothenate <=> D-4'-Phosphopantothenate. ATP + Pantothenate <=> ADP + D-4'-Phosphopantothenate (R03018, EC 2.7.1.33). Catalysed by type III pantothenate kinase: LFML04_1126.
2. D-4'-Phosphopantothenate <=> (R)-4'-Phosphopantothenoyl-L-cysteine. CTP + D-4'-Phosphopantothenate + L-Cysteine <=> CMP + Diphosphate + (R)-4'-Phosphopantothenoyl-L-cysteine (R04231, EC 6.3.2.5). Catalysed by phosphopantothenoylcysteine decarboxylase / phosphopantothenate---cysteine ligase: dfp (LFML04_1518).
3. (R)-4'-Phosphopantothenoyl-L-cysteine <=> Pantetheine 4'-phosphate. (R)-4'-Phosphopantothenoyl-L-cysteine <=> Pantetheine 4'-phosphate + CO2 (R03269, EC 4.1.1.36). Catalysed by phosphopantothenoylcysteine decarboxylase / phosphopantothenate---cysteine ligase: dfp.
4. Pantetheine 4'-phosphate <=> Dephospho-CoA. ATP + Pantetheine 4'-phosphate <=> Diphosphate + Dephospho-CoA (R03035, EC 2.7.7.3). Catalysed by pantetheine-phosphate adenylyltransferase: coaD (LFML04_1267).
5. Dephospho-CoA <=> CoA. ATP + Dephospho-CoA <=> ADP + CoA (R00130, EC 2.7.1.24). Catalysed by dephospho-CoA kinase: coaE (LFML04_0140).

## Reaction sequence 19
1. Pimeloyl-[acyl-carrier protein] <=> 8-Amino-7-oxononanoate. Pimeloyl-[acyl-carrier protein] + L-Alanine <=> 8-Amino-7-oxononanoate + Acyl-carrier protein + CO2 (R10124, EC 2.3.1.47). Catalysed by 8-amino-7-oxononanoate synthase: LFML04_1510.
2. New starting compound: Pimeloyl-CoA <=> 8-Amino-7-oxononanoate. Pimeloyl-CoA + L-Alanine <=> 8-Amino-7-oxononanoate + CoA + CO2 (R03210, EC 2.3.1.47). Catalysed by 8-amino-7-oxononanoate synthase: LFML04_1510.
3. 8-Amino-7-oxononanoate <=> 7,8-Diaminononanoate. S-Adenosyl-L-methionine + 8-Amino-7-oxononanoate <=> S-Adenosyl-4-methylthio-2-oxobutanoate + 7,8-Diaminononanoate (R03231, EC 2.6.1.62). Catalysed by adenosylmethionine---8-amino-7-oxononanoate aminotransferase: LFML04_1252.
4. 7,8-Diaminononanoate <=> Dethiobiotin. ATP + 7,8-Diaminononanoate + CO2 <=> ADP + Orthophosphate + Dethiobiotin (R03182, EC 6.3.3.3). Catalysed by dethiobiotin synthetase: LFML04_1534.
5. Dethiobiotin <=> Biotin. Dethiobiotin + Sulfur donor + 2 S-Adenosyl-L-methionine + 2 e- + 2 H+ <=> Biotin + 2 L-Methionine + 2 5'-Deoxyadenosine (R01078, EC 2.8.1.6). Catalysed by biotin synthase: bioB (LFML04_1508).

## Reaction sequence 20
1. D-Ribulose 5-phosphate <=> D-Arabinose 5-phosphate. D-Arabinose 5-phosphate <=> D-Ribulose 5-phosphate (R01530, EC 5.3.1.13). Catalysed by arabinose-5-phosphate isomerase: LFML04_1864.
2. D-Arabinose 5-phosphate <=> 3-Deoxy-D-manno-octulosonate 8-phosphate. 3-Deoxy-D-manno-octulosonate 8-phosphate + Orthophosphate <=> Phosphoenolpyruvate + D-Arabinose 5-phosphate + H2O (R03254, EC 2.5.1.55). Catalysed by 2-dehydro-3-deoxyphosphooctonate aldolase (KDO 8-P synthase): LFML04_1865.
3. 3-Deoxy-D-manno-octulosonate 8-phosphate <=> 3-Deoxy-D-manno-octulosonate. 3-Deoxy-D-manno-octulosonate 8-phosphate + H2O <=> 3-Deoxy-D-manno-octulosonate + Orthophosphate (R03350, EC 3.1.3.45). Catalysed by 3-deoxy-D-manno-octulosonate 8-phosphate phosphatase (KDO 8-P phosphatase): LFML04_1863.
4. 3-Deoxy-D-manno-octulosonate <=> CMP-3-deoxy-D-manno-octulosonate. CTP + 3-Deoxy-D-manno-octulosonate <=> Diphosphate + CMP-3-deoxy-D-manno-octulosonate (R03351, EC 2.7.7.38). Catalysed by 3-deoxy-manno-octulosonate cytidylyltransferase (CMP-KDO synthetase): LFML04_1867.

## Reaction sequence 21
1. Tetrahydrofolate <=> 5,10-Methylenetetrahydrofolate. 5,10-Methylenetetrahydrofolate + Glycine + H2O <=> Tetrahydrofolate + L-Serine (R00945, EC 2.1.2.1). Catalysed by glycine hydroxymethyltransferase: glyA (LFML04_2336).
2. 5,10-Methylenetetrahydrofolate <=> 5,10-Methenyltetrahydrofolate. 5,10-Methylenetetrahydrofolate + NADP+ <=> 5,10-Methenyltetrahydrofolate + NADPH (R01220, EC 1.5.1.5). Catalysed by methylenetetrahydrofolate dehydrogenase (NADP+) / methenyltetrahydrofolate cyclohydrolase: LFML04_1469.
3. 5,10-Methenyltetrahydrofolate <=> 10-Formyltetrahydrofolate. 5,10-Methenyltetrahydrofolate + H2O <=> 10-Formyltetrahydrofolate + H+ (R01655, EC 3.5.4.9). Catalysed by methylenetetrahydrofolate dehydrogenase (NADP+) / methenyltetrahydrofolate cyclohydrolase: LFML04_1469.
4. 10-Formyltetrahydrofolate <=> Tetrahydrofolate. Tetrahydrofolate + Formate + ATP <=> ADP + Orthophosphate + 10-Formyltetrahydrofolate (R00943, EC 6.3.4.3). Catalysed by formate--tetrahydrofolate ligase: LFML04_2144.

## Reaction sequence 22
1. Glycine + Lipoylprotein <=> [Protein]-S8-aminomethyldihydrolipoyllysine + CO2 (R03425, EC 1.4.4.2). Catalysed by glycine cleavage system P protein (glycine dehydrogenase) subunit 1: LFML04_0213; glycine cleavage system P protein (glycine dehydrogenase) subunit 2: LFML04_0214.
2. [Protein]-S8-aminomethyldihydrolipoyllysine + Tetrahydrofolate <=> Dihydrolipoylprotein + 5,10-Methylenetetrahydrofolate + Ammonia (R04125, EC 2.1.2.10). Catalysed by glycine cleavage system T protein (aminomethyltransferase): LFML04_0211.
3. Dihydrolipoylprotein <=> Lipoylprotein. Dihydrolipoylprotein + NAD+ <=> Lipoylprotein + NADH + H+ (R03815, EC 1.8.1.4). Catalysed by dihydrolipoyl dehydrogenase: LFML04_0159, LFML04_1324.
4. From the substrate of step 2: Glycine + Tetrahydrofolate <=> Ammonia + 5,10-Methylenetetrahydrofolate. Glycine + Tetrahydrofolate + NAD+ <=> 5,10-Methylenetetrahydrofolate + Ammonia + CO2 + NADH + H+ (R01221, EC 1.4.1.27). Catalysed by glycine cleavage system P protein (glycine dehydrogenase) subunit 1: LFML04_0213; glycine cleavage system P protein (glycine dehydrogenase) subunit 2: LFML04_0214; dihydrolipoyl dehydrogenase: LFML04_0159, LFML04_1324; glycine cleavage system T protein (aminomethyltransferase): LFML04_0211; glycine cleavage system H protein: LFML04_0212.

## Reaction sequence 23
1. 3-Methyl-2-oxobutanoic acid + Acetyl-CoA <=> alpha-Isopropylmalate. alpha-Isopropylmalate + CoA <=> Acetyl-CoA + 3-Methyl-2-oxobutanoic acid + H2O (R01213, EC 2.3.3.13). Catalysed by 2-isopropylmalate synthase: leuA1 (LFML04_1290), leuA (LFML04_2532).
2. alpha-Isopropylmalate => (2R,3S)-3-Isopropylmalate. alpha-Isopropylmalate <=> 2-Isopropylmaleate + H2O (R03968, EC 4.2.1.33). Catalysed by 3-isopropylmalate/(R)-2-methylmalate dehydratase large subunit: leuC (LFML04_0723); 3-isopropylmalate/(R)-2-methylmalate dehydratase small subunit: leuD (LFML04_0722). Then: (2R,3S)-3-Isopropylmalate <=> 2-Isopropylmaleate + H2O (R04001, EC 4.2.1.33). Catalysed by 3-isopropylmalate/(R)-2-methylmalate dehydratase large subunit: leuC; 3-isopropylmalate/(R)-2-methylmalate dehydratase small subunit: leuD.
3. (2R,3S)-3-Isopropylmalate <=> 4-Methyl-2-oxopentanoate. (2R,3S)-3-Isopropylmalate + NAD+ <=> (2S)-2-Isopropyl-3-oxosuccinate + NADH + H+ (R04426, EC 1.1.1.85). Catalysed by 3-isopropylmalate dehydrogenase: LFML04_2531. Then: 4-Methyl-2-oxopentanoate + CO2 <=> (2S)-2-Isopropyl-3-oxosuccinate (R01652). Non-enzymatic.

## Reaction sequence 24 (genes listed for only part of it)
1. Acetyl-CoA <=> Malonyl-CoA. ATP + Acetyl-CoA + HCO3- <=> ADP + Orthophosphate + Malonyl-CoA (R00742, EC 6.4.1.2). Catalysed by acetyl-CoA carboxylase, biotin carboxylase subunit: LFML04_1523; acetyl-CoA carboxylase carboxyl transferase subunit alpha: accA (LFML04_1358); acetyl-CoA carboxylase carboxyl transferase subunit beta: accD (LFML04_1940); acetyl-CoA carboxylase biotin carboxyl carrier protein: accB (LFML04_1522).
2. Malonyl-CoA <=> Malonyl-[acyl-carrier protein]. Malonyl-CoA + Acyl-carrier protein <=> CoA + Malonyl-[acyl-carrier protein] (R01626, EC 2.3.1.39). Catalysed by [acyl-carrier-protein] S-malonyltransferase: fabD (LFML04_2132).
3. From the substrate of step 1: Acetyl-CoA <=> Acetyl-[acyl-carrier protein]. Reaction R01624. No gene is listed for this step.
4. Acetyl-[acyl-carrier protein] + Malonyl-[acyl-carrier protein] <=> Acetoacetyl-[acp]. Reaction R04355 (LFML04_2129), as in step 1 of reaction sequence 1.
Alternative to steps 3-4: Acetyl-CoA + Malonyl-[acyl-carrier protein] <=> Acetoacetyl-[acp]. Acetyl-CoA + Malonyl-[acyl-carrier protein] <=> Acetoacetyl-[acp] + CoA + CO2 (R10707, EC 2.3.1.180). Catalysed by 3-oxoacyl-[acyl-carrier-protein] synthase III: fabH (LFML04_0059), LFML04_2133.

## Reaction sequence 25
1. D-Glucose 1-phosphate <=> dTDP-glucose. dTTP + D-Glucose 1-phosphate <=> Diphosphate + dTDP-glucose (R02328, EC 2.7.7.24). Catalysed by glucose-1-phosphate thymidylyltransferase: LFML04_0725.
2. dTDP-glucose <=> dTDP-4-oxo-6-deoxy-D-glucose. dTDP-glucose <=> dTDP-4-oxo-6-deoxy-D-glucose + H2O (R06513, EC 4.2.1.46). Catalysed by dTDP-glucose 4,6-dehydratase: LFML04_0724.
3. dTDP-4-oxo-6-deoxy-D-glucose <=> dTDP-4-dehydro-beta-L-rhamnose (R06514, EC 5.1.3.13). Catalysed by dTDP-4-dehydrorhamnose 3,5-epimerase: rfbC (LFML04_0726).
4. dTDP-4-dehydro-beta-L-rhamnose <=> dTDP-L-rhamnose. dTDP-L-rhamnose + NADP+ <=> dTDP-4-dehydro-beta-L-rhamnose + NADPH + H+ (R02777, EC 1.1.1.133). Catalysed by dTDP-4-dehydrorhamnose reductase: LFML04_1567.

## Reaction sequence 26
1. Sedoheptulose 7-phosphate <=> D-glycero-alpha-D-manno-Heptose 7-phosphate (R09769, EC 5.3.1.28). Catalysed by D-sedoheptulose 7-phosphate isomerase: gmhA.
2. D-glycero-alpha-D-manno-Heptose 7-phosphate <=> D-glycero-alpha-D-manno-Heptose 1,7-bisphosphate. D-glycero-alpha-D-manno-Heptose 7-phosphate + ATP <=> D-glycero-alpha-D-manno-Heptose 1,7-bisphosphate + ADP (R09770, EC 2.7.1.168). Catalysed by D-glycero-alpha-D-manno-heptose-7-phosphate kinase: LFML04_1771.
3. D-glycero-alpha-D-manno-Heptose 1,7-bisphosphate <=> D-glycero-alpha-D-manno-Heptose 1-phosphate. D-glycero-alpha-D-manno-Heptose 1,7-bisphosphate + H2O <=> D-glycero-alpha-D-manno-Heptose 1-phosphate + Orthophosphate (R09771, EC 3.1.3.83). Catalysed by D-glycero-D-manno-heptose 1,7-bisphosphate phosphatase: LFML04_1242.
4. D-glycero-alpha-D-manno-Heptose 1-phosphate <=> GDP-D-glycero-alpha-D-manno-heptose. D-glycero-alpha-D-manno-Heptose 1-phosphate + GTP <=> GDP-D-glycero-alpha-D-manno-heptose + Diphosphate (R09772, EC 2.7.7.71). Catalysed by D-glycero-alpha-D-manno-heptose 1-phosphate guanylyltransferase: LFML04_1776.

## Reaction sequence 27
1. L-Glutamate <=> L-Glutamyl 5-phosphate. ATP + L-Glutamate <=> ADP + L-Glutamyl 5-phosphate (R00239, EC 2.7.2.11). Catalysed by glutamate 5-kinase: LFML04_0125.
2. L-Glutamyl 5-phosphate <=> L-Glutamate 5-semialdehyde. L-Glutamate 5-semialdehyde + Orthophosphate + NADP+ <=> L-Glutamyl 5-phosphate + NADPH + H+ (R03313, EC 1.2.1.41). Catalysed by glutamate-5-semialdehyde dehydrogenase: proA (LFML04_0126).
3. L-Glutamate 5-semialdehyde <=> (S)-1-Pyrroline-5-carboxylate. L-Glutamate 5-semialdehyde <=> (S)-1-Pyrroline-5-carboxylate + H2O (R03314). Non-enzymatic.
4. (S)-1-Pyrroline-5-carboxylate <=> L-Proline. L-Proline + NADP+ <=> (S)-1-Pyrroline-5-carboxylate + NADPH + H+ (R01251, EC 1.5.1.2). Catalysed by pyrroline-5-carboxylate reductase: proC (LFML04_0850).

## Reaction sequence 28
1. alpha-D-Glucose <=> alpha-D-Glucose 6-phosphate. ATP + alpha-D-Glucose <=> ADP + alpha-D-Glucose 6-phosphate (R01786, EC 2.7.1.2). Catalysed by glucokinase: glk (LFML04_1634).
2. alpha-D-Glucose 6-phosphate <=> D-Glucose 1-phosphate. D-Glucose 1-phosphate <=> alpha-D-Glucose 6-phosphate (R00959, EC 5.4.2.2). Catalysed by phosphoglucomutase: LFML04_1327; phosphomannomutase / phosphoglucomutase: LFML04_1021.
3. D-Glucose 1-phosphate <=> UDP-glucose. UTP + D-Glucose 1-phosphate <=> Diphosphate + UDP-glucose (R00289, EC 2.7.7.9). Catalysed by UTP--glucose-1-phosphate uridylyltransferase: galU1 (LFML04_0141), galU2 (LFML04_0776).

## Reaction sequence 29
1. Phosphatidate <=> CDP-diacylglycerol. CTP + Phosphatidate <=> Diphosphate + CDP-diacylglycerol (R01799, EC 2.7.7.41). Catalysed by phosphatidate cytidylyltransferase: LFML04_2141.
2. CDP-diacylglycerol <=> Phosphatidylserine. CDP-diacylglycerol + L-Serine <=> CMP + Phosphatidylserine (R01800, EC 2.7.8.8). Catalysed by CDP-diacylglycerol---serine O-phosphatidyltransferase: LFML04_2533.
3. Phosphatidylserine <=> Phosphatidylethanolamine. Phosphatidylserine <=> Phosphatidylethanolamine + CO2 (R02055, EC 4.1.1.65). Catalysed by phosphatidylserine decarboxylase: LFML04_2534.

## Reaction sequence 30
1. Carbamoyl phosphate + L-Ornithine <=> L-Citrulline. Carbamoyl phosphate + L-Ornithine <=> Orthophosphate + L-Citrulline (R01398, EC 2.1.3.3). Catalysed by ornithine carbamoyltransferase: argF (LFML04_2320).
2. L-Citrulline + L-Aspartate <=> N-(L-Arginino)succinate. ATP + L-Citrulline + L-Aspartate <=> AMP + Diphosphate + N-(L-Arginino)succinate (R01954, EC 6.3.4.5). Catalysed by argininosuccinate synthase: argG (LFML04_2319).
3. N-(L-Arginino)succinate <=> L-Arginine + Fumarate. N-(L-Arginino)succinate <=> Fumarate + L-Arginine (R01086, EC 4.3.2.1). Catalysed by argininosuccinate lyase: argH (LFML04_2318).

## Reaction sequence 31
1. D-Fructose 6-phosphate <=> D-Mannose 6-phosphate. D-Mannose 6-phosphate <=> D-Fructose 6-phosphate (R00772, EC 5.3.1.8). Catalysed by mannose-1-phosphate guanylyltransferase / mannose-6-phosphate isomerase: xanB (LFML04_1022).
2. D-Mannose 6-phosphate <=> D-Mannose 1-phosphate (R01818, EC 5.4.2.8). Catalysed by phosphomannomutase / phosphoglucomutase: LFML04_1021.
3. D-Mannose 1-phosphate <=> GDP-mannose. GTP + D-Mannose 1-phosphate <=> Diphosphate + GDP-mannose (R00885, EC 2.7.7.13). Catalysed by mannose-1-phosphate guanylyltransferase / mannose-6-phosphate isomerase: xanB.

## Reaction sequence 32
1. L-Serine <=> O-Acetyl-L-serine. L-Serine + Acetyl-CoA <=> O-Acetyl-L-serine + CoA (R00586, EC 2.3.1.30). Catalysed by serine O-acetyltransferase: LFML04_1256.
2. O-Acetyl-L-serine + Hydrogen sulfide <=> L-Cysteine. O-Acetyl-L-serine + Hydrogen sulfide <=> L-Cysteine + Acetate (R00897, EC 2.5.1.47). Catalysed by cysteine synthase: LFML04_0887.

## Reaction sequence 33
1. Phosphoenolpyruvate + CO2 <=> Oxaloacetate. Orthophosphate + Oxaloacetate <=> H2O + Phosphoenolpyruvate + CO2 (R00345, EC 4.1.1.31). Catalysed by phosphoenolpyruvate carboxylase: LFML04_2477.
2. Oxaloacetate <=> (S)-Malate. (S)-Malate + NAD+ <=> Oxaloacetate + NADH + H+ (R00342, EC 1.1.1.37). Catalysed by malate dehydrogenase: mdh2 (LFML04_1134).

## Reaction sequence 34
1. UDP-glucose <=> UDP-glucuronate. UDP-glucose + H2O + 2 NAD+ <=> UDP-glucuronate + 2 NADH + 2 H+ (R00286, EC 1.1.1.22). Catalysed by UDPglucose 6-dehydrogenase: ugd (LFML04_1455).
2. UDP-glucuronate <=> UDP-D-galacturonate (R01385, EC 5.1.3.6). Catalysed by UDP-glucuronate 4-epimerase: LFML04_0804.

## Reaction sequence 35
1. UDP-glucose <=> UDP-alpha-D-galactose (R00291, EC 5.1.3.2). Catalysed by UDP-glucose 4-epimerase: LFML04_0896, LFML04_0924.
2. UDP-alpha-D-galactose <=> UDP-alpha-D-galactofuranose (R00505, EC 5.4.99.9). Catalysed by UDP-galactopyranose mutase: glf (LFML04_0803).

## Reaction sequence 36 (genes listed for only part of it)
1. CO2 + D-Ribulose 1,5-bisphosphate <=> 3-Phospho-D-glycerate. D-Ribulose 1,5-bisphosphate + CO2 + H2O <=> 2 3-Phospho-D-glycerate (R00024, EC 4.1.1.39). Catalysed by ribulose-bisphosphate carboxylase large chain: LFML04_2516.
2. 3-Phospho-D-glycerate <=> 3-Phospho-D-glyceroyl phosphate. ATP + 3-Phospho-D-glycerate <=> ADP + 3-Phospho-D-glyceroyl phosphate (R01512, EC 2.7.2.3). Catalysed by phosphoglycerate kinase: pgk (LFML04_0071).
3. 3-Phospho-D-glyceroyl phosphate <=> D-Glyceraldehyde 3-phosphate. D-Glyceraldehyde 3-phosphate + Orthophosphate + NAD+ <=> 3-Phospho-D-glyceroyl phosphate + NADH + H+ (R01061, EC 1.2.1.12). Catalysed by glyceraldehyde 3-phosphate dehydrogenase (phosphorylating): gap (LFML04_0069).
4. D-Glyceraldehyde 3-phosphate <=> Glycerone phosphate (R01015, EC 5.3.1.1). Catalysed by triosephosphate isomerase (TIM): LFML04_0072.
5. D-Glyceraldehyde 3-phosphate + Glycerone phosphate <=> D-Fructose 1,6-bisphosphate. D-Fructose 1,6-bisphosphate <=> Glycerone phosphate + D-Glyceraldehyde 3-phosphate (R01068, EC 4.1.2.13). Catalysed by fructose-bisphosphate aldolase, class II: LFML04_2390; fructose-bisphosphate aldolase / 6-deoxy-5-ketofructose 1-phosphate synthase: LFML04_1323.
6. D-Fructose 1,6-bisphosphate <=> D-Fructose 6-phosphate. D-Fructose 1,6-bisphosphate + H2O <=> D-Fructose 6-phosphate + Orthophosphate (R00762, EC 3.1.3.11). Catalysed by fructose-1,6-bisphosphatase I: fbp (LFML04_2245).
7. D-Fructose 6-phosphate + D-Glyceraldehyde 3-phosphate <=> D-Erythrose 4-phosphate + D-Xylulose 5-phosphate. Reaction R01067 (LFML04_1632), as in step 8 of reaction sequence 2.
8. D-Erythrose 4-phosphate + Glycerone phosphate <=> Sedoheptulose 1,7-bisphosphate. Sedoheptulose 1,7-bisphosphate <=> Glycerone phosphate + D-Erythrose 4-phosphate (R01829, EC 4.1.2.13). Catalysed by fructose-bisphosphate aldolase, class II: LFML04_2390.
9. From the product of step 7: D-Erythrose 4-phosphate + D-Fructose 6-phosphate <=> Sedoheptulose 7-phosphate + D-Glyceraldehyde 3-phosphate. Reaction R08575 (LFML04_1631), as in step 7 of reaction sequence 2.
10. From the product of step 8: Sedoheptulose 1,7-bisphosphate <=> Sedoheptulose 7-phosphate. Reaction R01845. No gene is listed for this step.
11. Sedoheptulose 7-phosphate + D-Glyceraldehyde 3-phosphate <=> D-Ribose 5-phosphate + D-Xylulose 5-phosphate. Reaction R01641 (LFML04_1632), as in step 6 of reaction sequence 2.
12. D-Ribose 5-phosphate <=> D-Ribulose 5-phosphate. Reaction R01056 (LFML04_2335), as in step 5 of reaction sequence 2.
13. From the product of step 11: D-Xylulose 5-phosphate <=> D-Ribulose 5-phosphate. Reaction R01529 (rpe), as in step 4 of reaction sequence 2.
14. D-Ribulose 5-phosphate <=> D-Ribulose 1,5-bisphosphate. Reaction R01523. No gene is listed for this step.

## Reaction sequence 37 (genes listed for only part of it)
1. Uroporphyrinogen III <=> Precorrin 2. 2 S-Adenosyl-L-methionine + Uroporphyrinogen III <=> 2 S-Adenosyl-L-homocysteine + Precorrin 2 (R03194, EC 2.1.1.107). Catalysed by uroporphyrinogen III methyltransferase / synthase: LFML04_1985.
2. Precorrin 2 <=> Sirohydrochlorin. Precorrin 2 + NAD+ <=> Sirohydrochlorin + NADH + H+ (R03947, EC 1.3.1.76). Catalysed by precorrin-2 dehydrogenase: cysG (LFML04_0061).
3. Sirohydrochlorin <=> Cobalt-sirohydrochlorin. Sirohydrochlorin + Cobalt ion <=> Cobalt-sirohydrochlorin + 2 H+ (R05807, EC 4.99.1.3). Catalysed by sirohydrochlorin cobaltochelatase: cbiX (LFML04_0866).
4. Cobalt-sirohydrochlorin <=> Cobalt-factor III. Cobalt-sirohydrochlorin + S-Adenosyl-L-methionine <=> Cobalt-factor III + S-Adenosyl-L-homocysteine (R05808, EC 2.1.1.151). Catalysed by precorrin-2/cobalt-factor-2 C20-methyltransferase: LFML04_1500.
5. Cobalt-factor III <=> Cobalt-precorrin 4. S-Adenosyl-L-methionine + Cobalt-factor III + Reduced acceptor <=> S-Adenosyl-L-homocysteine + Cobalt-precorrin 4 + Acceptor (R11580, EC 2.1.1.272). Catalysed by precorrin-3B C17-methyltransferase / cobalt-factor III methyltransferase: LFML04_2505.
6. Cobalt-precorrin 4 <=> Cobalt-precorrin 5A. Cobalt-precorrin 4 + S-Adenosyl-L-methionine <=> Cobalt-precorrin 5A + S-Adenosyl-L-homocysteine (R05810, EC 2.1.1.271). Catalysed by precorrin-4/cobalt-precorrin-4 C11-methyltransferase: LFML04_1498.
7. Cobalt-precorrin 5A <=> Cobalt-precorrin 5B. Cobalt-precorrin 5A + H2O <=> Cobalt-precorrin 5B + Acetaldehyde (R07772, EC 3.7.1.12). Catalysed by cobalt-precorrin 5A hydrolase: cbiG (LFML04_2504).
8. Cobalt-precorrin 5B <=> Cobalt-precorrin 6. Cobalt-precorrin 5B + S-Adenosyl-L-methionine <=> Cobalt-precorrin 6 + S-Adenosyl-L-homocysteine (R07773, EC 2.1.1.195). Catalysed by cobalt-precorrin-5B (C1)-methyltransferase: LFML04_2501.
9. Cobalt-precorrin 6 <=> Cobalt-dihydro-precorrin 6. Reaction R05812. No gene is listed for this step.
10. Cobalt-dihydro-precorrin 6 <=> Cobalt-precorrin 7. Cobalt-dihydro-precorrin 6 + S-Adenosyl-L-methionine <=> Cobalt-precorrin 7 + S-Adenosyl-L-homocysteine + CO2 (R07774, EC 2.1.1.196). Catalysed by precorrin-6B C5,15-methyltransferase / cobalt-precorrin-6B C5,C15-methyltransferase: cbiE (LFML04_2502).
11. Cobalt-precorrin 7 <=> Cobalt-precorrin 8. Cobalt-precorrin 7 + S-Adenosyl-L-methionine <=> Cobalt-precorrin 8 + S-Adenosyl-L-homocysteine (R07775, EC 2.1.1.289). Catalysed by precorrin-6B C5,15-methyltransferase / cobalt-precorrin-6B C5,C15-methyltransferase: cbiE.
12. Cobalt-precorrin 8 <=> Cobyrinate (R05814, EC 5.4.99.60). Catalysed by precorrin-8X/cobalt-precorrin-8 methylmutase: LFML04_1210.
13. Cobyrinate <=> Cob(II)yrinate a,c diamide. Cobyrinate + 2 L-Glutamine + 2 ATP + 2 H2O <=> Cob(II)yrinate a,c diamide + 2 L-Glutamate + 2 ADP + 2 Orthophosphate (R05815, EC 6.3.5.11). Catalysed by cobyrinic acid a,c-diamide synthase: cbiA (LFML04_1209).

## Reaction sequence 38 (genes listed for only part of it)
1. GTP <=> Formamidopyrimidine nucleoside triphosphate. Reaction R00428 (folE), as in step 1 of reaction sequence 7.
2. Formamidopyrimidine nucleoside triphosphate <=> 2,5-Diaminopyrimidine nucleoside triphosphate. Reaction R05046 (folE), as in step 2 of reaction sequence 7.
3. 2,5-Diaminopyrimidine nucleoside triphosphate <=> 2,5-Diamino-6-(5'-triphosphoryl-3',4'-trihydroxy-2'-oxopentyl)-amino-4-oxopyrimidine. Reaction R05048 (folE), as in step 3 of reaction sequence 7.
4. 2,5-Diamino-6-(5'-triphosphoryl-3',4'-trihydroxy-2'-oxopentyl)-amino-4-oxopyrimidine <=> 7,8-Dihydroneopterin 3'-triphosphate. Reaction R04639 (folE), as in step 4 of reaction sequence 7.
5. 7,8-Dihydroneopterin 3'-triphosphate <=> Dihydroneopterin phosphate. Reaction R04638. No gene is listed for this step.
6. Dihydroneopterin phosphate <=> 7,8-Dihydroneopterin. Reaction R04621. No gene is listed for this step.
7. 7,8-Dihydroneopterin <=> 6-(Hydroxymethyl)-7,8-dihydropterin. 7,8-Dihydroneopterin <=> Glycolaldehyde + 6-(Hydroxymethyl)-7,8-dihydropterin (R03504, EC 4.1.2.25). Catalysed by 7,8-dihydroneopterin aldolase/epimerase/oxygenase: LFML04_2361.
8. 6-(Hydroxymethyl)-7,8-dihydropterin <=> 6-Hydroxymethyl-7,8-dihydropterin diphosphate. ATP + 6-(Hydroxymethyl)-7,8-dihydropterin <=> AMP + 6-Hydroxymethyl-7,8-dihydropterin diphosphate (R03503, EC 2.7.6.3). Catalysed by 2-amino-4-hydroxy-6-hydroxymethyldihydropteridine diphosphokinase: LFML04_0268.
9. From the product of step 7: 6-(Hydroxymethyl)-7,8-dihydropterin <=> Dihydropteroate. 6-(Hydroxymethyl)-7,8-dihydropterin + 4-Aminobenzoate <=> Dihydropteroate + H2O (R03066, EC 2.5.1.15). Catalysed by dihydropteroate synthase: LFML04_1991.
10. From the product of step 8: 6-Hydroxymethyl-7,8-dihydropterin diphosphate <=> Dihydropteroate. 6-Hydroxymethyl-7,8-dihydropterin diphosphate + 4-Aminobenzoate <=> Diphosphate + Dihydropteroate (R03067, EC 2.5.1.15). Catalysed by dihydropteroate synthase: LFML04_1991.
11. Dihydropteroate <=> Dihydrofolate. ATP + Dihydropteroate + L-Glutamate <=> ADP + Orthophosphate + Dihydrofolate (R02237, EC 6.3.2.12, 6.3.2.17). Catalysed by dihydrofolate synthase / folylpolyglutamate synthase: folC (LFML04_1939).
12. Dihydrofolate <=> Tetrahydrofolate. Reaction R00936 or R00939. No gene is listed for this step.

## Reaction sequence 39 (genes listed for only part of it)
1. 5-Phospho-alpha-D-ribose 1-diphosphate <=> 1-(5-Phospho-D-ribosyl)-ATP. 1-(5-Phospho-D-ribosyl)-ATP + Diphosphate <=> ATP + 5-Phospho-alpha-D-ribose 1-diphosphate (R01071, EC 2.4.2.17). Catalysed by ATP phosphoribosyltransferase: hisG (LFML04_2233); ATP phosphoribosyltransferase regulatory subunit: hisZ (LFML04_1374).
2. 1-(5-Phospho-D-ribosyl)-ATP <=> Phosphoribosyl-AMP. 1-(5-Phospho-D-ribosyl)-ATP + H2O <=> Phosphoribosyl-AMP + Diphosphate (R04035, EC 3.6.1.31). Catalysed by phosphoribosyl-AMP cyclohydrolase / phosphoribosyl-ATP pyrophosphohydrolase: hisI (LFML04_2226).
3. Phosphoribosyl-AMP <=> 5-(5-Phospho-D-ribosylaminoformimino)-1-(5-phosphoribosyl)-imidazole-4-carboxamide. Phosphoribosyl-AMP + H2O <=> 5-(5-Phospho-D-ribosylaminoformimino)-1-(5-phosphoribosyl)-imidazole-4-carboxamide (R04037, EC 3.5.4.19). Catalysed by phosphoribosyl-AMP cyclohydrolase / phosphoribosyl-ATP pyrophosphohydrolase: hisI.
4. 5-(5-Phospho-D-ribosylaminoformimino)-1-(5-phosphoribosyl)-imidazole-4-carboxamide <=> N-(5'-Phospho-D-1'-ribulosylformimino)-5-amino-1-(5''-phospho-D-ribosyl)-4-imidazolecarboxamide (R04640, EC 5.3.1.16). Catalysed by phosphoribosylformimino-5-aminoimidazole carboxamide ribotide isomerase: hisA (LFML04_2228).
5. N-(5'-Phospho-D-1'-ribulosylformimino)-5-amino-1-(5''-phospho-D-ribosyl)-4-imidazolecarboxamide <=> D-erythro-1-(Imidazol-4-yl)glycerol 3-phosphate. N-(5'-Phospho-D-1'-ribulosylformimino)-5-amino-1-(5''-phospho-D-ribosyl)-4-imidazolecarboxamide + L-Glutamine <=> D-erythro-1-(Imidazol-4-yl)glycerol 3-phosphate + 1-(5'-Phosphoribosyl)-5-amino-4-imidazolecarboxamide + L-Glutamate (R04558, EC 4.3.2.10). Catalysed by imidazole glycerol-phosphate synthase subunit HisF: hisF (LFML04_2227); imidazole glycerol-phosphate synthase subunit HisH: LFML04_2229.
6. D-erythro-1-(Imidazol-4-yl)glycerol 3-phosphate <=> 3-(Imidazol-4-yl)-2-oxopropyl phosphate. D-erythro-1-(Imidazol-4-yl)glycerol 3-phosphate <=> 3-(Imidazol-4-yl)-2-oxopropyl phosphate + H2O (R03457, EC 4.2.1.19). Catalysed by imidazoleglycerol-phosphate dehydratase: hisB (LFML04_2230).
7. 3-(Imidazol-4-yl)-2-oxopropyl phosphate <=> L-Histidinol phosphate. L-Histidinol phosphate + 2-Oxoglutarate <=> 3-(Imidazol-4-yl)-2-oxopropyl phosphate + L-Glutamate (R03243, EC 2.6.1.9). Catalysed by histidinol-phosphate aminotransferase: LFML04_2231.
8. L-Histidinol phosphate <=> L-Histidinol. Reaction R03013. No gene is listed for this step.
9. L-Histidinol <=> L-Histidinal. L-Histidinol + NAD+ <=> L-Histidinal + NADH + H+ (R03012, EC 1.1.1.23). Catalysed by histidinol dehydrogenase: hisD (LFML04_2232).
10. L-Histidinal <=> L-Histidine. L-Histidinal + H2O + NAD+ <=> L-Histidine + NADH + H+ (R01163, EC 1.1.1.23). Catalysed by histidinol dehydrogenase: hisD.

## Reaction sequence 40 (genes listed for only part of it)
1. L-Methionine <=> S-Adenosyl-L-methionine. Orthophosphate + Diphosphate + S-Adenosyl-L-methionine <=> ATP + L-Methionine + H2O (R00177, EC 2.5.1.6). Catalysed by S-adenosylmethionine synthetase: metK (LFML04_0884).
2. S-Adenosyl-L-methionine <=> S-Adenosylmethioninamine. S-Adenosyl-L-methionine + H+ <=> S-Adenosylmethioninamine + CO2 (R00178, EC 4.1.1.50). Catalysed by S-adenosylmethionine decarboxylase: LFML04_1112.
3. S-Adenosylmethioninamine <=> 5'-Methylthioadenosine. S-Adenosylmethioninamine + Putrescine <=> 5'-Methylthioadenosine + Spermidine (R01920, EC 2.5.1.16). Catalysed by spermidine synthase: LFML04_1111.
4. 5'-Methylthioadenosine <=> 5-Methylthio-D-ribose. Reaction R01401. No gene is listed for this step.
5. 5-Methylthio-D-ribose <=> S-Methyl-5-thio-D-ribose 1-phosphate. Reaction R04143. No gene is listed for this step.
Alternative to steps 4-5: 5'-Methylthioadenosine <=> S-Methyl-5-thio-D-ribose 1-phosphate. 5'-Methylthioadenosine + Orthophosphate <=> Adenine + S-Methyl-5-thio-D-ribose 1-phosphate (R01402, EC 2.4.2.28). Catalysed by 5'-methylthioadenosine phosphorylase: mtaP (LFML04_1161); purine-nucleoside/S-methyl-5'-thioadenosine phosphorylase / adenosine deaminase: LFML04_0848.
6. S-Methyl-5-thio-D-ribose 1-phosphate <=> S-Methyl-5-thio-D-ribulose 1-phosphate (R04420, EC 5.3.1.23). Catalysed by methylthioribose-1-phosphate isomerase: LFML04_1273.
7. S-Methyl-5-thio-D-ribulose 1-phosphate <=> 2,3-Diketo-5-methylthiopentyl-1-phosphate. S-Methyl-5-thio-D-ribulose 1-phosphate <=> 2,3-Diketo-5-methylthiopentyl-1-phosphate + H2O (R07392, EC 4.2.1.109). Catalysed by methylthioribulose-1-phosphate dehydratase: LFML04_2082.
8. 2,3-Diketo-5-methylthiopentyl-1-phosphate <=> 2-Hydroxy-3-keto-5-methylthiopentenyl-1-phosphate (R07393, EC 5.3.2.5). Catalysed by 2,3-diketo-5-methylthiopentyl-1-phosphate enolase: LFML04_2084.
9. 2-Hydroxy-3-keto-5-methylthiopentenyl-1-phosphate <=> 1,2-Dihydroxy-5-(methylthio)pent-1-en-3-one. 2-Hydroxy-3-keto-5-methylthiopentenyl-1-phosphate + H2O <=> 1,2-Dihydroxy-5-(methylthio)pent-1-en-3-one + Orthophosphate (R07394, EC 3.1.3.87). Catalysed by 2-hydroxy-3-keto-5-methylthiopentenyl-1-phosphate phosphatase: LFML04_2083.
10. 1,2-Dihydroxy-5-(methylthio)pent-1-en-3-one <=> 4-Methylthio-2-oxobutanoic acid. 1,2-Dihydroxy-5-(methylthio)pent-1-en-3-one + Oxygen <=> 4-Methylthio-2-oxobutanoic acid + Formate (R07364, EC 1.13.11.54). Catalysed by 1,2-dihydroxy-3-keto-5-methylthiopentene dioxygenase: LFML04_2085.
11. 4-Methylthio-2-oxobutanoic acid => L-Methionine. Reaction R07396 or R12507. No gene is listed for this step.

The pathway described above: Metabolic pathways - Leptospirillum ferriphilum ML-04
KEGG pathway lfi01100
